AGORA2 Streptococcus mutans TCI 145: Starch and sucrose metabolism
Organism: Streptococcus mutans TCI 145
20 reactions and 12 genes.

- Maltose + maltotriose -> D-glucose + Maltotetraose in the cytosol. Amylomaltase (maltotriose) (EC 2.4.1.25), encoded by K7A_RS0106940. MetaNetX MNXR94163.
- H2O + alpha-Methyl-D-glucoside <-> D-glucose + methanol in the cytosol. beta-glucosidase (methyl-alpha-D-glucoside) (EC 3.2.1.21), encoded by K7A_RS0104365. MetaNetX MNXR94312.
- H2O + beta-Methylglucoside <-> D-glucose + methanol in the cytosol. beta-glucosidase (EC 3.2.1.21), encoded by K7A_RS0104365. MetaNetX MNXR94313.
- 2 Sucrose <-> 1F-beta-D-Fructosylsucrose + D-glucose in the cytosol. Sucrose:sucrose 1F-beta-D-fructosyltransferase, encoded by K7A_RS0102060 or WP_002273635.1.
- Maltose + Maltotetraose -> D-glucose + maltopentaose in the cytosol. Amylomaltase (maltotetraose) (EC 2.4.1.25), encoded by K7A_RS0106940. MetaNetX MNXR94164.
- Maltose + maltopentaose -> D-glucose + Maltohexaose in the cytosol. Amylomaltase (maltopentaose) (EC 2.4.1.25), encoded by K7A_RS0106940. MetaNetX MNXR94165.
- Maltose + Maltohexaose -> D-glucose + maltoheptaose in the cytosol. Amylomaltase (maltohexaose) (EC 2.4.1.25), encoded by K7A_RS0106940. MetaNetX MNXR94166.
- maltoheptaose + phosphate <-> D-Glucose 1-phosphate + Maltohexaose in the cytosol. Maltodextrin phosphorylase (maltoheptaose) (EC 2.4.1.1), encoded by I6L88_RS01920 or K7A_RS0106935. MetaNetX MNXR39736.
- 3-Phospho-D-glyceroyl phosphate + D-Glucose 1-phosphate <-> 3-Phospho-D-glycerate + Alpha-D-Glucose 1,6-bisphosphate in the cytosol. 3 phospho D glyceroyl phosphate alpha D glucose 1 phosphate 6 phosphotransferase, encoded by K7A_RS0105335. MetaNetX MNXR33785.
- maltopentaose + phosphate <-> D-Glucose 1-phosphate + Maltotetraose in the cytosol. Maltodextrin phosphorylase (maltopentaose) (EC 2.4.1.1), encoded by I6L88_RS01920 or K7A_RS0106935. MetaNetX MNXR83380.
- Maltohexaose + phosphate <-> D-Glucose 1-phosphate + maltopentaose in the cytosol. Maltodextrin phosphorylase (maltohexaose) (EC 2.4.1.1), encoded by K7A_RS0106935 or I6L88_RS01920. MetaNetX MNXR39735.
- 2-Oxoglutarate + beta-alanine <-> L-glutamate + 3-oxopropanoate in the cytosol. 3-Aminopropanoate:2-oxoglutarate aminotransferase, no gene assigned.
- 8 H2O + starch, structure 1 (1,6-{7[1,4-Glc], 4[1,4-Glc]}) -> 8 D-glucose + starch, structure 2 (1,6-{2[1,4-Glc], [1,4-Glc]}) in the extracellular space. Alpha-Amylase, Extracellular (Strch1 -> Strch2), no gene assigned. MetaNetX MNXR95832.
- H2O + starch, structure 2 (1,6-{2[1,4-Glc], [1,4-Glc]}) -> D-glucose + Maltose in the extracellular space. Oligo-1, 6-Glucosidase (Strch2 ->Strch3), Extracellular, no gene assigned. MetaNetX MNXR102084.
- cellobiose + H2O -> 2 D-glucose in the cytosol. 1,4-beta-D-Glucan glucohydrolase (EC 3.2.1.21), encoded by K7A_RS0104365. MetaNetX MNXR6106.
- H2O + Sucrose 6-phosphate -> D-Fructose + D-Glucose 6-phosphate in the cytosol. beta-fructofuranosidase (EC 3.2.1.26), encoded by K7A_RS0100355. MetaNetX MNXR82862.
- ADP alpha-D-glucoside(2-) -> ADP + Glycogen + H+ in the cytosol. glycogen synthase (ADPGlc) (EC 2.4.1.21), encoded by K7A_RS0106810. MetaNetX MNXR80378.
- Glycogen + phosphate -> D-Glucose 1-phosphate in the cytosol. glycogen phosphorylase, encoded by (K7A_RS0106935 or I6L88_RS01920) or (K7A_RS0106805 or WP_002266949.1). MetaNetX MNXR93939.
- H2O + Maltose 6-phosphate -> D-Glucose 6-phosphate + D-glucose in the cytosol. maltose-6-phosphate hydrolase (EC 3.2.1.122), no gene assigned. MetaNetX MNXR93691.
- H2O + alpha,alpha-Trehalose 6-phosphate -> D-Glucose 6-phosphate + D-glucose in the cytosol. trehalose-6-phosphate hydrolase (EC 3.2.1.93), encoded by K7A_RS0108995. MetaNetX MNXR93690.

Genes: K7A_RS0106940, K7A_RS0104365, K7A_RS0100355, K7A_RS0105335, K7A_RS0106935, I6L88_RS01920, K7A_RS0106805, WP_002266949.1, K7A_RS0106810, K7A_RS0102060, WP_002273635.1, K7A_RS0108995